Cardiolipin Biosynthesis CL(16:0/22:6(4Z,7Z,10Z,13Z,16Z,19Z)/16:0/16:0) (SMP0208141)

Organism: Homo sapiens
Category: Metabolite Pathway / Metabolic

Summary:
Cardiolipin (CL) is an important component of the inner mitochondrial membrane where it constitutes about 20% of the total lipid composition. It is essential for the optimal function of numerous enzymes that are involved in mitochondrial energy metabolism (Wikipedia). Cardiolipin biosynthesis occurs mainly in the mitochondria, but there also exists an alternative synthesis route for CDP-diacylglycerol that takes place in the endoplasmic reticulum. This second route may supplement this pathway. All membrane-localized enzymes are coloured dark green in the image. First, dihydroxyacetone phosphate (or glycerone phosphate) from glycolysis is used by the cytosolic enzyme glycerol-3-phosphate dehydrogenase [NAD(+)] to synthesize sn-glycerol 3-phosphate. Second, the mitochondrial outer membrane enzyme glycerol-3-phosphate acyltransferase esterifies an acyl-group to the sn-1 position of sn-glycerol 3-phosphate to form 1-acyl-sn-glycerol 3-phosphate (lysophosphatidic acid or LPA). Third, the enzyme 1-acyl-sn-glycerol-3-phosphate acyltransferase converts LPA into phosphatidic acid (PA or 1,2-diacyl-sn-glycerol 3-phosphate) by esterifying an acyl-group to the sn-2 position of the glycerol backbone. PA is then transferred to the inner mitochondrial membrane to continue cardiolipin synthesis. Fourth, magnesium-dependent phosphatidate cytidylyltransferase catalyzes the conversion of PA into CDP-diacylglycerol. Fifth, CDP-diacylglycerol--glycerol-3-phosphate 3-phosphatidyltransferase synthesizes phosphatidylglycerophosphate (PGP). Sixth, phosphatidylglycerophosphatase and protein-tyrosine phosphatase dephosphorylates PGP to form phosphatidylglycerol (PG). Last, cardiolipin synthase catalyzes the synthesis of cardiolipin by transferring a phosphatidyl group from a second CDP-diacylglycerol to PG. It requires a divalent metal cation cofactor.

Reactions among these elements:
1. Dihydroxyacetone phosphate + NADH => Glycerol 3-phosphate + NAD; catalysed by Glycerol-3-phosphate dehydrogenase [NAD(+)], cytoplasmic (GPD1)
2. LysoPA(16:0/0:0) + Docosahexaenoyl-CoA => PA(16:0/22:6(4Z,7Z,10Z,13Z,16Z,19Z)) + Coenzyme A; catalysed by 1-Acyl-sn-glycerol-3-phosphate acyltransferase epsilon (AGPAT5)
3. Cytidine triphosphate + PA(16:0/22:6(4Z,7Z,10Z,13Z,16Z,19Z)) => Pyrophosphate + CDP-DG(16:0/22:6(4Z,7Z,10Z,13Z,16Z,19Z)); catalysed by Phosphatidate cytidylyltransferase 2 (CDS2)
4. CDP-DG(16:0/22:6(4Z,7Z,10Z,13Z,16Z,19Z)) + Glycerol 3-phosphate => PGP(16:0/22:6(4Z,7Z,10Z,13Z,16Z,19Z)) + Cytidine monophosphate; catalysed by CDP-diacylglycerol--glycerol-3-phosphate 3-phosphatidyltransferase, mitochondrial (PGS1)

Proteins:
Glycerol-3-phosphate dehydrogenase [NAD(+)], cytoplasmic (GPD1, P21695); 1-Acyl-sn-glycerol-3-phosphate acyltransferase epsilon (AGPAT5, Q9NUQ2); Phosphatidate cytidylyltransferase 2 (CDS2, O95674); CDP-diacylglycerol--glycerol-3-phosphate 3-phosphatidyltransferase, mitochondrial (PGS1, Q32NB8); Phosphatidylglycerophosphatase and protein-tyrosine phosphatase 1 (PTPMT1, Q8WUK0); Cardiolipin synthase (CRLS1, Q9UJA2); Glycerol-3-phosphate acyltransferase

Genes in the diagram:
GPAM

Metabolites:
CDP-DG(16:0/16:0); CDP-DG(16:0/22:6(4Z,7Z,10Z,13Z,16Z,19Z)); Coenzyme A; Cytidine monophosphate; Cytidine triphosphate; Dihydroxyacetone phosphate; Docosahexaenoyl-CoA; Glycerol 3-phosphate; Hydrogen Ion; LysoPA(16:0/0:0); NAD; NADH; PA(16:0/22:6(4Z,7Z,10Z,13Z,16Z,19Z)); PG(16:0/16:0); PGP(16:0/22:6(4Z,7Z,10Z,13Z,16Z,19Z)); Phosphate; Pyrophosphate; Water

References:
PMID 16678169, PMID 21173190, PMID 22409430, PMID 16460752, PMID 24549054, PMID 7772607, PMID 14702039, PMID 17974005